AGORA2 Leptotrichia goodfellowii DSM 19756: Exchange/demand reaction
Organism: Leptotrichia goodfellowii DSM 19756
116 reactions and 101 genes.
Reactions are grouped by the subsystem they have in other AGORA2 strains.

1. Demand for ATP, Cytosolic
   ATP + H2O -> ADP + H+ + phosphate  (cytoplasm)

2. DNA replication
   -> DNA replication  (cytoplasm)
   Genes: LEPGO_RS0100050 and LEPGO_RS0100010 and unknown gene and LEPGO_RS0107560 and unknown genes and LEPGO_RS0107840 and LEPGO_RS0110325 and unknown gene and LEPGO_RS0109635 and LEPGO_RS0100045 and LEPGO_RS0106320 and unknown gene and LEPGO_RS0111060 and unknown gene and LEPGO_RS0101000 and LEPGO_RS0104010 and LEPGO_RS0100955 and LEPGO_RS0105890 and LEPGO_RS0108335 and LEPGO_RS0105835 and unknown gene

3. Protein biosynthesis
   -> Protein biosynthesis  (cytoplasm)
   Genes: LEPGO_RS0108375 and LEPGO_RS0102770 and LEPGO_RS0102390 and LEPGO_RS0110870 and LEPGO_RS0110225 and LEPGO_RS0105035 and LEPGO_RS0110855 and (LEPGO_RS0106605 or LEPGO_RS0103195) and LEPGO_RS0105285 and LEPGO_RS0108365 and LEPGO_RS0102785 and LEPGO_RS0110880 and LEPGO_RS0110885 and unknown gene and LEPGO_RS0109990 and LEPGO_RS0107530 and LEPGO_RS0110925 and LEPGO_RS0107925 and LEPGO_RS0105280 and LEPGO_RS0106750 and LEPGO_RS0107860 and LEPGO_RS0110965 and LEPGO_RS0100990 and LEPGO_RS0110915 and LEPGO_RS0109670 and LEPGO_RS0110945 and LEPGO_RS0100380 and LEPGO_RS0108235 and LEPGO_RS0107150 and LEPGO_RS0110930 and LEPGO_RS0110920 and LEPGO_RS0107870 and LEPGO_RS0100385 and LEPGO_RS0110900 and LEPGO_RS0108370 and LEPGO_RS0110895 and LEPGO_RS0107855 and LEPGO_RS0111055 and LEPGO_RS0110970 and LEPGO_RS0110860 and LEPGO_RS0110250 and LEPGO_RS0111065 and LEPGO_RS0108400 and LEPGO_RS0107155 and LEPGO_RS0103820 and LEPGO_RS0110125 and LEPGO_RS0110105 and LEPGO_RS0111430 and LEPGO_RS0105435 and LEPGO_RS0103315 and LEPGO_RS0110245 and LEPGO_RS0110130 and LEPGO_RS0104555 and LEPGO_RS0110940 and LEPGO_RS0110115 and LEPGO_RS0110260 and LEPGO_RS0109950 and LEPGO_RS0105230 and LEPGO_RS0108675 and LEPGO_RS0110935 and LEPGO_RS0100975 and LEPGO_RS0110890 and LEPGO_RS0110120 and LEPGO_RS0109645 and LEPGO_RS0110910 and LEPGO_RS0110875 and LEPGO_RS0110865 and LEPGO_RS0107940 and LEPGO_RS0110905 and LEPGO_RS0104015 and LEPGO_RS0108655 and LEPGO_RS0110850 and LEPGO_RS0108835 and LEPGO_RS0101010 and LEPGO_RS0110950 and LEPGO_RS0100970 and unknown gene

4. RNA transcription
   -> RNA transcription  (cytoplasm)
   Genes: LEPGO_RS0106720 and LEPGO_RS0108355 and unknown gene and LEPGO_RS0104535 and unknown gene and LEPGO_RS0110110 and LEPGO_RS0108330 and LEPGO_RS0107965 and LEPGO_RS0105670 and LEPGO_RS0111425 and LEPGO_RS12090 and LEPGO_RS0108360 and unknown gene

Boundary reactions, cytoplasm, leaves the system: 4-Hydroxy-benzyl alcohol; 5-deoxyribose; Hydroquinone.

Boundary reactions, cytoplasm, both ways: 4,5-dihydroxy-2,3-pentanedione; Produced biomass; Peptidoglycan polymer (n-1 subunits).

Boundary reactions, extracellular, both ways: meso-2,6-Diaminoheptanedioate; Acetate; Acetaldehyde; N-acetyl-D-glucosamine; Adenosine; L-alanine; L-alanyl-L-aspartate; L-alanyl-L-glutamine; L-alanyl-L-glutamate; L-alanylglycine; L-alanyl-L-histidine; L-alanyl-L-leucine; L-alanyl-L-threonine; Arbutin; L-arginine; Arsenobetaine; Biotin; calcium(2+); Cadmium; cellobiose; L-cysteinylglycine; Chloride; Carbon dioxide; Co2+; chromate; Cu2+; laurate; Ethanol; Fe2+; Fe3+; Folate; Formate; D-Fructose; Fumarate; D-Galactose; galactitol; D-Glucosamine; D-glucose; L-glutamate; Glycine; Glycyl-L-asparagine; Glycyl-L-aspartate; glycine betaine; Glycerol 3-phosphate; Gly-Cys; Glycyl-L-glutamine; Glycyl-L-glutamate; Glycylleucine; Glycyl-L-methionine; Glycylphenylalanine; Glycylproline; Glycyl-L-tyrosine; proton; Water; Hg2+; L-histidine; L-isoleucine; potassium; D-lactate; L-lactate; Lactose; L-leucine; Maltose; Maltohexaose; maltotriose; D-Mannose; D-Methionine; L-methionine; L-methionyl-L-alanine; L-methionine-R-sulfoxide; L-Methionine Sulfoxide; magnesium; Mn2+; D-Mannitol; Menaquinone 7; Sodium; Nicotinate; Ammonium; O2; octadecanoate (n-C18:0); Ornithine; Lead; L-phenylalanine; Protoheme; hydrogenphosphate; (R)-Pantothenate; L-proline; Putrescine; Riboflavin; Salicin; D-glucitol; L-serine; Siroheme; sulfate; Spermidine; Succinate; Sucrose; Thiamin; Trehalose; L-tryptophan; L-tyrosine; uracil; L-valine; Xanthine; aldehydo-D-xylose; Zinc.

Genes: LEPGO_RS0100050, LEPGO_RS0100010, LEPGO_RS0107560, LEPGO_RS0107840, LEPGO_RS0110325, LEPGO_RS0109635, LEPGO_RS0100045, LEPGO_RS0106320, LEPGO_RS0111060, LEPGO_RS0101000, LEPGO_RS0104010, LEPGO_RS0100955, LEPGO_RS0105890, LEPGO_RS0108335, LEPGO_RS0105835, LEPGO_RS0108375, LEPGO_RS0102770, LEPGO_RS0102390, LEPGO_RS0110870, LEPGO_RS0110225, LEPGO_RS0105035, LEPGO_RS0110855, LEPGO_RS0106605, LEPGO_RS0103195, LEPGO_RS0105285, LEPGO_RS0108365, LEPGO_RS0102785, LEPGO_RS0110880, LEPGO_RS0110885, LEPGO_RS0109990, LEPGO_RS0107530, LEPGO_RS0110925, LEPGO_RS0107925, LEPGO_RS0105280, LEPGO_RS0106750, LEPGO_RS0107860, LEPGO_RS0110965, LEPGO_RS0100990, LEPGO_RS0110915, LEPGO_RS0109670, LEPGO_RS0110945, LEPGO_RS0100380, LEPGO_RS0108235, LEPGO_RS0107150, LEPGO_RS0110930, LEPGO_RS0110920, LEPGO_RS0107870, LEPGO_RS0100385, LEPGO_RS0110900, LEPGO_RS0108370, LEPGO_RS0110895, LEPGO_RS0107855, LEPGO_RS0111055, LEPGO_RS0110970, LEPGO_RS0110860, LEPGO_RS0110250, LEPGO_RS0111065, LEPGO_RS0108400, LEPGO_RS0107155, LEPGO_RS0103820, LEPGO_RS0110125, LEPGO_RS0110105, LEPGO_RS0111430, LEPGO_RS0105435, LEPGO_RS0103315, LEPGO_RS0110245, LEPGO_RS0110130, LEPGO_RS0104555, LEPGO_RS0110940, LEPGO_RS0110115, LEPGO_RS0110260, LEPGO_RS0109950, LEPGO_RS0105230, LEPGO_RS0108675, LEPGO_RS0110935, LEPGO_RS0100975, LEPGO_RS0110890, LEPGO_RS0110120, LEPGO_RS0109645, LEPGO_RS0110910, LEPGO_RS0110875, LEPGO_RS0110865, LEPGO_RS0107940, LEPGO_RS0110905, LEPGO_RS0104015, LEPGO_RS0108655, LEPGO_RS0110850, LEPGO_RS0108835, LEPGO_RS0101010, LEPGO_RS0110950, LEPGO_RS0100970, LEPGO_RS0106720, LEPGO_RS0108355, LEPGO_RS0104535, LEPGO_RS0110110, LEPGO_RS0108330, LEPGO_RS0107965, LEPGO_RS0105670, LEPGO_RS0111425, LEPGO_RS12090, LEPGO_RS0108360